One subsystem of Path2Models BMID000000141494, a genome-scale metabolic model of Geobacillus thermodenitrificans (strain NG80-2): 2 reactions.
The model assigns no subsystems; reactions are grouped by the KEGG pathway of their KEGG reaction, so a group may be only a fragment of its pathway. Arrows are two-way because the pipeline did not curate directions.

1. geranyl-diphosphate diphosphate-lyase [(3S)-linalool-forming], EC 4.2.3.-, 4.2.3.25
   Geranyl diphosphate + H2O ⇌ diphosphate(3-) + (S)-linalool  (intracellular)
   KEGG R07631

2. geranyl-diphosphate diphosphate-lyase [(3R)-linalool-forming], EC 4.2.3.26
   Geranyl diphosphate + H2O ⇌ diphosphate(3-) + (R)-linalool  (intracellular)
   KEGG R07632

Subsystem: Monoterpenoid biosynthesis